Thiamine metabolism in Komagataella phaffii GS115
Subsystem of modelPP_Insulin (edkerk/pcSecYeastSpecies), a genome-scale metabolic model of Komagataella phaffii GS115. It holds 3 reactions.
The model file names no subsystems; reactions are grouped by the subsystem or pathway that their identifiers have in BiGG, VMH, KEGG or MetaCyc, so a group may be only a fragment of its pathway.

reaction | equation | compartment | EC | gene rule | PMID
4-amino-5-hydroxymethyl-2-methylpyrimidine synthetase | H+ + 5-amino-1-(5-phospho-D-ribosyl)imidazole => Phosphate + 4-Amino-5-hydroxymethyl-2-methylpyrimidine + Glycolaldehyde | cytoplasm | - | - | -
thiamin phosphatase | H2O + Thiamin monophosphate => Phosphate + Thiamine | cytoplasm | 3.1.3.2 | - | -
thiaminase | H2O + Thiamine => H+ + 4-Methyl-5-(2-hydroxyethyl)-thiazole + 4-Amino-5-hydroxymethyl-2-methylpyrimidine | cytoplasm | 3.5.99.2 | - | -